One subsystem of AGORA2 Escherichia coli KTE27, a genome-scale metabolic model of Escherichia coli KTE27, version 2.01: 3 reactions and 7 genes.

1. Superoxide Dismutase, EC 1.15.1.1
   2 H+ + 2 superoxide -> Hydrogen peroxide + O2  (cytosol)
   Genes: WEM_RS00380 or (WEM_RS12360 or WP_000007283.1) or WEM_RS12405

2. hydrogen peroxide reductase (thioredoxin), EC 1.11.1.7
   Hydrogen peroxide + Reduced thioredoxin -> 2 H2O + Oxidized thioredoxin  (cytosol)
   Genes: WEM_RS01120

3. Hydrogen-Peroxide:Hydrogen-Peroxide Oxidoreductase Ec:1.11.1.6
   2 Hydrogen peroxide -> 2 H2O + O2  (cytosol)
   Genes: (WEM_RS12005 or WEM_RS00190) or (WEM_RS12005 or WEM_RS00190)

Genes: WEM_RS00380, WEM_RS12360, WP_000007283.1, WEM_RS12405, WEM_RS01120, WEM_RS12005, WEM_RS00190

Subsystem: ROS detoxification